results_no_weight_file (opencobra/cobratoolbox): methane oxidation to methanol I
Organism: Escherichia coli str. K-12 substr. MG1655
3 reactions.
The model file names no subsystems; reactions are grouped by the subsystem or pathway that their identifiers have in BiGG, VMH, KEGG or MetaCyc, so a group may be only a fragment of its pathway.

1. methane,NADPH:oxygen oxidoreductase (hydroxylating)
   H+ + NADPH + O2 + Methane <=> H2O + NADP+ + meoh  (cytosol)

2. methane,NADPH:oxygen oxidoreductase (hydroxylating)
   H+ + O2 + NADPH + Methane <=> H2O + NADP+ + meoh  (extracellular space)

3. methane,NADPH:oxygen oxidoreductase (hydroxylating)
   H+ + O2 + NADPH + Methane <=> H2O + NADP+ + meoh  (periplasm)